Purine synthesis in Escherichia coli KTE121
Subsystem of AGORA2 Escherichia coli KTE121, a genome-scale metabolic model of Escherichia coli KTE121, version 2.01. It holds 13 reactions and 14 genes.

1. adenylsuccinate lyase, EC 4.3.2.2
   N6-(1,2-Dicarboxyethyl)-AMP <=> AMP + Fumarate  (cytosol)
   Genes: (WP_000423742.1 or A1Y9_RS21955) or (WP_000423742.1 or A1Y9_RS21955)

2. adenylosuccinate lyase, EC 4.3.2.2
   (S)-2-[5-Amino-1-(5-phospho-D-ribosyl)imidazole-4-carboxamido]succinate <=> 5-Amino-1-(5-Phospho-D-ribosyl)imidazole-4-carboxamide + Fumarate  (cytosol)
   Genes: (A1Y9_RS21955 or WP_000423742.1) or (WP_000423742.1 or A1Y9_RS21955)

3. Phosphoribosylaminoimidazolecarboxamide Formyltransferase, EC 2.1.2.3
   10-Formyltetrahydrofolate + 5-Amino-1-(5-Phospho-D-ribosyl)imidazole-4-carboxamide <=> 5-Formamido-1-(5-phospho-D-ribosyl)imidazole-4-carboxamide + 5,6,7,8-Tetrahydrofolate  (cytosol)
   Genes: 1182711.3.3992_12.peg

4. IMP Cyclohydrolase, EC 2.1.2.3, 3.5.4.10
   H2O + IMP <=> 5-Formamido-1-(5-phospho-D-ribosyl)imidazole-4-carboxamide  (cytosol)
   Genes: 1182711.3.3992_12.peg

5. Glutamine Phosphoribosyldiphosphate Amidotransferase, EC 2.4.2.14
   L-glutamine + H2O + 5-Phospho-alpha-D-ribose 1-diphosphate => L-glutamate + Diphosphate + 5-Phospho-beta-D-ribosylamine  (cytosol)
   Genes: 1182711.3.1975.peg

6. phosphoribosylglycinamide synthetase, EC 6.3.4.13
   ATP + Glycine + 5-Phospho-beta-D-ribosylamine => ADP + N1-(5-Phospho-D-ribosyl)glycinamide + H+ + phosphate  (cytosol)
   Genes: 1182711.3.3991.peg

7. phosphoribosylglycinamide formyltransferase, irreversible, EC 2.1.2.2
   10-Formyltetrahydrofolate + N1-(5-Phospho-D-ribosyl)glycinamide => N2-Formyl-N1-(5-phospho-D-ribosyl)glycinamide + H+ + 5,6,7,8-Tetrahydrofolate  (cytosol)
   Genes: 1182711.3.1394_4.peg or 1182711.3.2142_3.peg

8. Phosphoribosylformylglycinamidine Synthase, EC 6.3.5.3
   ATP + N2-Formyl-N1-(5-phospho-D-ribosyl)glycinamide + L-glutamine + H2O => ADP + 2-(Formamido)-N1-(5-phospho-D-ribosyl)acetamidine + L-glutamate + H+ + phosphate  (cytosol)
   Genes: 1182711.3.2202_5_6.peg or 1182711.3.2202_5_6.peg

9. phosphoribosylaminoimidazole synthase, EC 6.3.3.1
   ATP + 2-(Formamido)-N1-(5-phospho-D-ribosyl)acetamidine => ADP + 5-amino-1-(5-phospho-D-ribosyl)imidazole + 2 H+ + phosphate  (cytosol)
   Genes: 1182711.3.2141_8.peg

10. Phosphoribosylaminoimidazole carboxylase, EC 4.1.1.21
   5-amino-1-(5-phospho-D-ribosyl)imidazole + ATP + Bicarbonate => 5-amino-1-(5-phospho-D-ribosyl)imidazole-4-carboxylate + ADP + H+ + phosphate  (cytosol)
   Genes: 1182711.3.5017_9.peg

11. phosphoribosylaminoimidazolesuccinocarboxamide synthase, EC 6.3.2.6
   5-amino-1-(5-phospho-D-ribosyl)imidazole-4-carboxylate + L-aspartate + ATP => (S)-2-[5-Amino-1-(5-phospho-D-ribosyl)imidazole-4-carboxamido]succinate + ADP + H+ + phosphate  (cytosol)
   Genes: 1182711.3.2118_10.peg

12. GAR transformylase-T, EC 2.1.2.-
   ATP + Formate + N1-(5-Phospho-D-ribosyl)glycinamide => ADP + N2-Formyl-N1-(5-phospho-D-ribosyl)glycinamide + H+ + phosphate  (cytosol)
   Genes: WP_001551236.1 or A1Y9_RS18175

13. Insosine Kinase, EC 2.7.1.73
   ATP + Inosine => ADP + H+ + IMP  (cytosol)
   Genes: A1Y9_RS01375